Valine, leucine, and isoleucine metabolism in Campylobacter jejuni subsp jejuni LMG 23357
Subsystem of AGORA2 Campylobacter jejuni subsp jejuni LMG 23357, a genome-scale metabolic model of Campylobacter jejuni subsp jejuni LMG 23357, version 2.01. It holds 23 reactions and 15 genes.

1. dihydroxy-acid dehydratase (2,3-dihydroxy-3-methylbutanoate) (DHAD1), EC 4.2.1.9
   (R)-2,3-Dihydroxy-3-methylbutanoate → 3-methyl-2-oxobutanoate + Water  (cytosol)
   Genes: 889246.3.577.peg

2. 3-methyl-2-oxobutanoate synthase (3MOBS), EC 2.3.3.13, 4.1.3.12
   3-Carboxy-3-hydroxy-4-methylpentanoate + Coenzyme A + proton ⇌ 3-methyl-2-oxobutanoate + Acetyl-CoA + Water  (cytosol)
   Genes: 889246.3.1275.peg

3. Valine Transaminase (VALTA), EC 2.6.1.42, 2.6.1.6
   2-Oxoglutarate + L-valine ⇌ 3-methyl-2-oxobutanoate + L-glutamate  (cytosol)
   Genes: 889246.3.416_18.peg

4. Isoleucine Transaminase (ILETA), EC 2.6.1.42
   2-Oxoglutarate + L-isoleucine ⇌ 3-methyl-2-oxopentanoate + L-glutamate  (cytosol)
   Genes: 889246.3.416_18.peg

5. 2-oxoisovalerate dehydrogenase (acylating; 3-methyl-2-oxopentanoate) (OIVD3), EC 1.2.1.25
   3-methyl-2-oxopentanoate + Coenzyme A + Nicotinamide adenine dinucleotide → 2-methylbutanoyl-CoA(4-) + Carbon dioxide + Nicotinamide adenine dinucleotide - reduced  (cytosol)

6. Leucine Transaminase (LEUTA), EC 2.6.1.42, 2.6.1.6, 2.6.1.67
   2-Oxoglutarate + L-leucine ⇌ 4-methyl-2-oxopentanoate + L-glutamate  (cytosol)
   Genes: 889246.3.416_18.peg

7. 2-oxoisovalerate dehydrogenase (acylating; 4-methyl-2-oxopentaoate) (OIVD1r), EC 1.2.1.25
   4-methyl-2-oxopentanoate + Coenzyme A + Nicotinamide adenine dinucleotide ⇌ Carbon dioxide + Isovaleryl-CoA + Nicotinamide adenine dinucleotide - reduced  (cytosol)

8. (2R,3S)-3-methylmalate:NAD+ oxidoreductase (IPMD2)
   D-erythro-3-Methylmalate + Nicotinamide adenine dinucleotide → 2-Oxobutanoate + Carbon dioxide + Nicotinamide adenine dinucleotide - reduced  (cytosol)
   Genes: 889246.3.1276.peg

9. (S)-2-Aceto-2-hydroxybutanoate pyruvate-lyase (carboxylating) (ACHBPL), EC 2.2.1.6
   2-Oxobutanoate + Hydroxy ethyl Thiamin diphosphate ⇌ (S)-2-Aceto-2-hydroxybutanoate + Thiamine diphosphate  (cytosol)
   Genes: 889246.3.1630_7.peg or 889246.3.1631_6.peg

10. (S)-2-Aceto-2-hydroxybutanoate isomerase (2AHBUTI), EC 1.1.1.86, 5.4.99.3
   (S)-2-Aceto-2-hydroxybutanoate ⇌ (R)-3-Hydroxy-3-methyl-2-oxopentanoate  (cytosol)
   Genes: (WP_002871355.1 or CJE133_RS07990) or (CJE133_RS07990 or WP_002871355.1)

11. (R)-2,3-Dihydroxy-3-methylpentanoate:NADP+ oxidoreductase (23DHMPO), EC 1.1.1.86
   (R)-2,3-Dihydroxy-3-methylpentanoate + Nicotinamide adenine dinucleotide phosphate ⇌ (R)-3-Hydroxy-3-methyl-2-oxopentanoate + proton + Nicotinamide adenine dinucleotide phosphate - reduced  (cytosol)
   Genes: (CJE133_RS07990 or WP_002871355.1) or (CJE133_RS07990 or WP_002871355.1)

12. ketol-acid reductoisomerase (2-Acetolactate) (KARA2), EC 1.1.1.86
   (S)-2-Aceto-2-hydroxybutanoate + proton + Nicotinamide adenine dinucleotide phosphate - reduced ⇌ (R)-2,3-Dihydroxy-3-methylpentanoate + Nicotinamide adenine dinucleotide phosphate  (cytosol)
   Genes: 889246.3.127.peg

13. Dihydroxy-acid dehydratase (2,3-dihydroxy-3-methylpentanoate) (DHAD2), EC 4.2.1.9
   (R)-2,3-Dihydroxy-3-methylpentanoate → 3-methyl-2-oxopentanoate + Water  (cytosol)
   Genes: 889246.3.577.peg

14. pyruvatethiamin diphosphate acetaldehydetransferase (ACLS_a), EC 2.2.1.6
   proton + Pyruvate + Thiamine diphosphate → Carbon dioxide + Hydroxy ethyl Thiamin diphosphate  (cytosol)
   Genes: (CJE133_RS00480 and (CJE133_RS00485 or WP_002852211.1)) or WP_002881862.1

15. 2-Acetolactate pyruvate-lyase (carboxylating) (ACLS_b), EC 2.2.1.6
   (S)-2-Acetolactate + Thiamine diphosphate ⇌ Hydroxy ethyl Thiamin diphosphate + Pyruvate  (cytosol)
   Genes: 889246.3.1630_7.peg or 889246.3.1631_6.peg

16. acetolactate synthase (ACLS), EC 2.2.1.6
   proton + 2 Pyruvate → (S)-2-Acetolactate + Carbon dioxide  (cytosol)
   Genes: WP_002881862.1

17. (S)-2-Acetolactate isomerase (ALACI), EC 5.4.99.3, 1.1.1.86
   (S)-2-Acetolactate ⇌ 2-Oxo-3-hydroxyisovalerate  (cytosol)
   Genes: 889246.3.127.peg

18. ketol-acid reductoisomerase (2,3-dihydroxy-3-methylbutanoate) (KARA3), EC 1.1.1.86
   (R)-2,3-Dihydroxy-3-methylbutanoate + Nicotinamide adenine dinucleotide phosphate ⇌ 2-Oxo-3-hydroxyisovalerate + proton + Nicotinamide adenine dinucleotide phosphate - reduced  (cytosol)
   Genes: 889246.3.127.peg

19. ketol-acid reductoisomerase (2,3-dihydroxy-3-methylbutanoate) (KARA1), EC 1.1.1.86
   (R)-2,3-Dihydroxy-3-methylbutanoate + Nicotinamide adenine dinucleotide phosphate ⇌ (S)-2-Acetolactate + proton + Nicotinamide adenine dinucleotide phosphate - reduced  (cytosol)
   Genes: 889246.3.127.peg

20. 3-isopropylmalate dehydrogenase (EC 1.1.1.85) (IPMDr)
   3-Carboxy-2-hydroxy-4-methylpentanoate + Nicotinamide adenine dinucleotide ⇌ 3-Carboxy-4-methyl-2-oxopentanoate + proton + Nicotinamide adenine dinucleotide - reduced  (cytosol)
   Genes: 889246.3.1276.peg

21. 2-Oxo-4-methyl-3-carboxypentanoate decarboxylation (OMCDC), EC 1.1.1.85
   3-Carboxy-4-methyl-2-oxopentanoate + proton → 4-methyl-2-oxopentanoate + Carbon dioxide  (cytosol)

22. 3-isopropylmalate dehydratase (IPPMIa), EC 4.2.1.33
   3-Carboxy-2-hydroxy-4-methylpentanoate ⇌ 2-Isopropylmaleate + Water  (cytosol)
   Genes: 889246.3.1277_15.peg or 889246.3.1278_16.peg

23. 2-isopropylmalate hydratase (IPPMIb), EC 4.2.1.33
   2-Isopropylmaleate + Water ⇌ 3-Carboxy-3-hydroxy-4-methylpentanoate  (cytosol)
   Genes: 889246.3.1277_15.peg or 889246.3.1278_16.peg

Genes: CJE133_RS07990, WP_002871355.1, 889246.3.1275.peg, 889246.3.1630_7.peg, 889246.3.1631_6.peg, WP_002881862.1, CJE133_RS00480, CJE133_RS00485, WP_002852211.1, 889246.3.127.peg, 889246.3.577.peg, 889246.3.416_18.peg, 889246.3.1276.peg, 889246.3.1277_15.peg, 889246.3.1278_16.peg